formylTHFbiosynthesisI, formylTHFbiosynthesisII, folatetransformations, purinedegradationII(anaerobic), formaldehydeoxidationV(tetrahydrofolatepathway) in an organism or community that the file does not name
Subsystem of PlantCoreMetabolism v1.3.0 (NAMlab/PlantEd), a genome-scale metabolic model of an organism or community that the file does not name. It holds 3 reactions.

reaction | equation | compartment | EC | gene rule | PMID
METHYLENETHFDEHYDROG-NADP-RXN:Methylenetetrahydrofolate dehydrogenase (NADP+) | NADP + METHYLENE-THF => NADPH + 5-10-METHENYL-THF | cytoplasm | 1.5.1.5 | - | -
METHYLENETHFDEHYDROG-NADP-RXN:Methylenetetrahydrofolate dehydrogenase (NADP+) | NADP + METHYLENE-THF => NADPH + 5-10-METHENYL-THF | cytoplasm | 1.5.1.5 | - | -
METHYLENETHFDEHYDROG-NADP-RXN:Methylenetetrahydrofolate dehydrogenase (NADP+) | NADP + METHYLENE-THF => NADPH + 5-10-METHENYL-THF | cytoplasm | 1.5.1.5 | - | -